Organism: Saccharomyces cerevisiae S288C
Source: YMDB

Reactions of these enzymes among the pathway's metabolites:
1. PA(15:1(11Z)/15:1(9Z)) + Hydrogen Ion + Cytidine triphosphate => Pyrophosphate + CDP-DG(15:1(11Z)/15:1(9Z)); enzyme: Phosphatidate cytidylyltransferase (CDS1), Phosphatidate cytidylyltransferase, mitochondrial (TAM41)
2. CDP-DG(15:1(11Z)/15:1(9Z)) + Glycerol 3-phosphate => PGP(15:1(11Z)/15:1(9Z)) + Hydrogen Ion + Cytidine monophosphate; enzyme: CDP-diacylglycerol--glycerol-3-phosphate 3-phosphatidyltransferase (PGS1)
3. PGP(15:1(11Z)/15:1(9Z)) + Water => Phosphate + PG(15:1(11Z)/15:1(9Z)); enzyme: Phosphatidylglycerophosphatase GEP4, mitochondrial (GEP4)
4. PG(15:1(11Z)/15:1(9Z)) + CDP-DG(15:1(9Z)/27:1(9Z)) => Cytidine monophosphate + Hydrogen Ion + CL(15:1(11Z)/15:1(9Z)/15:1(9Z)/27:1(9Z)); enzyme: Cardiolipin synthase (CRD1)
5. CL(15:1(11Z)/15:1(9Z)/15:1(9Z)/27:1(9Z)) => 1-MLCL(0:0/16:0/16:0/16:0); enzyme: Cld1p (N1P9W4)
6. 2-MLCL(16:0/16:0/16:0/0:0) => CL(15:1(11Z)/15:1(9Z)/15:1(9Z)/27:1(9Z)); enzyme: Taz1p (N1NWI7)

Proteins:
Probable 1-acyl-sn-glycerol-3-phosphate acyltransferase (SLC1, YDL052C, P33333); Glycerol-3-phosphate O-acyltransferase 1 (GPT1, YBL011W, P32784); Glycerol-3-phosphate O-acyltransferase 2 (GPT2, YKR067W, P36148); Lysophospholipid acyltransferase (ALE1, YOR175C, Q08548); CDP-diacylglycerol--glycerol-3-phosphate 3-phosphatidyltransferase (PGS1, YCL004W, P25578); Phosphatidate cytidylyltransferase (CDS1, YBR029C, P38221); Cardiolipin synthase (CRD1, YDL142C, Q07560); Lipase 5 (TGL5, YOR081C, Q12043); Lipase 4 (TGL4, YKR089C, P36165); Phosphatidylglycerophosphatase GEP4, mitochondrial (GEP4, YHR100C, P38812); Taz1p (N1NWI7); Cld1p (N1P9W4); Mitochondrial distribution and morphology protein 35 (MDM35, YKL053C-A, O60200); Mitochondrial distribution and morphology protein 10 (MDM10, YAL010C, P18409); Maintenance of mitochondrial morphology protein 1 (MMM1, YLL006W, P41800); Mitochondrial distribution and morphology protein 34 (MDM34, YGL219C, P53083); Phosphatidate cytidylyltransferase, mitochondrial (TAM41, YGR046W, P53230); Protein UPS1, mitochondrial (UPS1, YLR193C, Q05776); Lysophosphatidic acid:oleoyl-CoA acyltransferase 1 (LOA1, YPR139C, Q06508); Mitochondrial distribution and morphology protein 12 (MDM12, YOL009C, Q92328)

Metabolites:
Coenzyme A; Glycerol 3-phosphate; Pyrophosphate; LPA(16:0/0:0); Cytidine triphosphate; Palmityl-CoA; Dihydroxyacetone phosphate; Cytidine monophosphate; NADPH; NADP; hexadec-2-enoyl-CoA; palmitoyl-CoA; hydron; water; phosphate; PA(16:0/16:1(9Z)); CL(15:1(11Z)/15:1(9Z)/15:1(9Z)/27:1(9Z)); 1-MLCL(0:0/16:0/16:0/16:0); 2-MLCL(16:0/16:0/16:0/0:0); CDP-DG(15:1(11Z)/15:1(9Z)); CDP-DG(15:1(9Z)/27:1(9Z)); PA(15:1(11Z)/15:1(9Z)); PGP(15:1(11Z)/15:1(9Z)); PG(15:1(11Z)/15:1(9Z)); Glycerone phosphate

Pathway: Cardiolipin Biosynthesis CL(15:1(11Z)/15:1(9Z)/15:1(9Z)/27:1(9Z)) (PW011931)